AGORA2 Staphylococcus aureus subsp aureus IS 55: Biotin metabolism
Organism: Staphylococcus aureus subsp aureus IS 55
5 reactions and 7 genes.

reaction | equation | compartment | EC | gene rule | PMID
8-amino-7-oxononanoate synthase | L-alanine + H+ + Pimeloyl-CoA ⇌ 8-Amino-7-oxononanoate + CO2 + CoA | cytosol | 2.3.1.47 | - | -
adenosylmethionine-8-amino-7-oxononanoate transaminase | 8-Amino-7-oxononanoate + S-Adenosyl-L-methionine ⇌ S-Adenosyl-4-methylthio-2-oxobutanoate + 7,8-Diaminononanoate | cytosol | 2.6.1.62 | 904777.3.962.peg or 904777.3.963.peg | -
dethiobiotin synthase | ATP + CO2 + 7,8-Diaminononanoate → ADP + Dethiobiotin + 3 H+ + phosphate | cytosol | 6.3.3.3 | 904777.3.964.peg | -
Biotin synthase | S-Adenosyl-L-methionine + Dethiobiotin + Sulfur → Biotin + 5-Deoxyadenosine + H+ + L-methionine | cytosol | 2.8.1.6 | 904777.3.961.peg | -
biotin-carboxyl-carrier-protein:carbon-dioxide ligase (ADP-forming) | Holocarboxylase (biotin covalent bound to Lys residue of apoC) + ATP + Bicarbonate → ADP + Carboxybiotin-carboxyl-carrier protein + H+ + phosphate | cytosol | - | IS55_2719 and unknown gene and IS55_0323 and IS55_0322 | -

Genes: 904777.3.962.peg, 904777.3.963.peg, IS55_2719, IS55_0323, IS55_0322, 904777.3.961.peg, 904777.3.964.peg